823.3332 (emmamglass/ProbioticsAndWomensHealth), a genome-scale metabolic model of Parabacteroides distasonis: subsystems with one or two reactions
The model file names no subsystems; reactions are grouped by the subsystem or pathway that their identifiers have in BiGG, VMH, KEGG or MetaCyc, so a group may be only a fragment of its pathway.
Gene identifiers with a prefix, such as gdj:Gdia_1396, appear to be sequence matches in KEGG and can belong to other species.

Glycosphingolipid biosynthesis - ganglio series
- GM2 + H2O <=> N-Acetyl-beta-D-galactosamine + GM3 in the cytosol. N-Acetyl-D-galactosaminyl-(N-acetylneuraminyl)-D-galactosyl-D- glucosylceramide N-acetylhexosaminohydrolase (EC 3.2.1.52), encoded by gdj:Gdia_1396 or agi:FSB73_02400 or elt:FGE20_11010 or pdi:BDI_1272 or pdi:BDI_2521 or parc:CI960_03350 or fjo:Fjoh_0674 or ark:D6B99_12610 or ssa:SSA_1144 or pdi:BDI_0665 or smb:smi_1537.

superpathway of seleno-compound metabolism
- Selenide + O-Acetyl-L-serine <=> Selenocysteine + Acetate in the cytosol. O3-Acetyl-L-serine acetate-lyase (adding hydrogen sulfide) (EC 2.5.1.47), encoded by pdi:BDI_0970 or pfla:Pflav_073950.

lactose degradation II
- 3-Ketolactose + H2O <=> beta-D-Glucose + 3-Keto-beta-D-galactose in the cytosol. 3-Ketolactose Hydrolase (EC 3.2.1.23), encoded by cja:CJA_0496 or bun:Bun01g_03960 or tsc:TSC_c19250 or alus:STSP2_02529 or parc:CI960_14985 or pdi:BDI_0230 or pdi:BDI_3103 or marf:CJ739_723 or ttj:TTHB032 or pdi:BDI_0983 or lrs:PX52LOC_03356 or pdi:BDI_3296.

unsaturated, even numbered fatty acid beta-oxidation
- 3-Hydroxybutanoyl-CoA <=> H2O + Crotonyl-CoA in the cytosol. Atech2 (EC 4.2.1.119, 4.2.1.17, 4.2.1.55), encoded by dex:HWD60_13890.

Steroid hormone biosynthesis
- Estrone 3-sulfate + H2O => Estrone + Sulfate + H+ in the cytosol. Estrone 3-sulfate sulfohydrolase (EC 3.1.6.1, 3.1.6.2), encoded by fnk:E1750_03475 or pdi:BDI_2610.

Butirosin and neomycin biosynthesis
- FMNH2 + NAD <=> FMN + NADH + H+ in the cytosol. FMNH2:NAD+ oxidoreductase (EC 1.5.1.-, 1.5.1.29, 1.5.1.39), encoded by bis:DXK01_000135 or mpi:Mpet_2012.
- NADPH + FMN + H+ <=> NADP + FMNH2 in the cytosol. FMN reductase (EC 1.5.1.-, 1.5.1.29, 1.5.1.38), encoded by bis:DXK01_000135 or mpi:Mpet_2012 or pnp:IJ22_29990 or blr:BRLA_c020580.

Styrene degradation
- Acrylamide + H2O => Acrylate + NH3 in the cytosol. Acrylamidase (EC 3.5.1.4), encoded by lagg:B0E33_10030.

enterobacterial common antigen biosynthesis
- UDP-N-acetylglucosamine + Undecaprenylphosphate <=> Undecaprenyl diphospho N-acetyl-glucosamine + UMP in the cytosol. Udp-N-Acetyl-D-Glucosamine:Undecaprenyl-Phosphate N-Acetyl-D-Glucosamine Phosphotransferase (EC 2.7.8.33), encoded by dti:Desti_2538 or gur:Gura_3046 or parc:CI960_04940 or ffa:FFWV33_16615 or parc:CI960_06695 or parc:CI960_03185 or gme:Gmet_2161.

Sesquiterpenoid and triterpenoid biosynthesis
- Supraene + H2O => 22-Hopanol in the cytosol. squalene mutase (cyclizing) (EC 4.2.1.129), encoded by mff:MFFC18_46730.
- Supraene => Diploptene in the cytosol. squalene mutase (cyclizing) (EC 5.4.99.17), encoded by mff:MFFC18_46730.

Phenylpropanoid biosynthesis
- beta-D-Glucosyl-2-coumarinate + H2O <=> 2-Coumarinate + beta-D-Glucose in the cytosol. Beta-D-Glucosyl-2-Coumarinate Glucohydrolase (EC 3.2.1.21), encoded by pdi:BDI_3067 or parc:CI960_13190 or pdi:BDI_3104 or bis:DXK01_002960 or dori:FH5T_00890 or pdi:BDI_1208 or salh:HMF8227_00894 or parc:CI960_18370 or mfol:DXT68_14260 or parc:CI960_21530 or bvs:BARVI_10635 or cja:CJA_1140 or bfs:BF9343_2818.
- 5-Hydroxyferuloyl-CoA + S-Adenosyl-L-methionine <=> Sinapoyl-CoA + S-Adenosyl-homocysteine + H+ in the cytosol. S-Adenosyl-L-Methionine:Caffeoyl-Coa 3-O-Methyltransferase (EC 2.1.1.104), encoded by pdi:BDI_3303.

Fluorobenzoate degradation
- 5-Fluoromuconolactone + H2O <=> F- + 2 H+ + Maleylacetate in the cytosol. 5-fluoromuconolactone lactonohydrolase (EC 3.1.1.45), encoded by lgl:AO203_08880 or rhz:RHPLAN_34570 or dpg:DESPIGER_0862 or thc:TCCBUS3UF1_17280.
- 4-Fluoromuconolactone + H2O <=> 2 H+ + F- + Maleylacetate in the cytosol. 4-fluoromuconolactone lactonohydrolase (EC 3.1.1.45), encoded by lgl:AO203_08880 or rhz:RHPLAN_34570 or dpg:DESPIGER_0862 or thc:TCCBUS3UF1_17280.

Butanoate metabolism
- Butyryl-CoA + Phosphate <=> Butanoylphosphate + CoA in the cytosol. Butanoyl-Coa:Phosphate Butanoyltransferase (EC 2.3.1.19), encoded by gem:GM21_1110.

D-Alanine metabolism
- L-Alanine <=> D-Alanine in the cytosol. ALAR (EC 5.1.1.1), encoded by aps:CFPG_122.
- 2 D-Alanine + ATP => Ala-Ala + ADP + Phosphate + H+ in the cytosol. ALAALAr (EC 6.3.2.4), encoded by thq:T2812B_01870 or hhy:Halhy_2387 or pdi:BDI_2675.

dTDP-3-acetamido-alpha-D-fucose biosynthesis
- dTDP-3-amino-3,6-dideoxy-alpha-D-galactopyranose + Acetyl-CoA => dTDP-3-N-acetyl-alpha-D-fucosamine + CoA + H+ in the cytosol. acetyl-CoA:dTDP-3-amino-3,6-dideoxy-alpha-D-galactopyranose 3-N-acetyltransferase (EC 2.3.1.197), encoded by ag:AAS55721.

Caprolactam degradation
- 2-Oxepanone + H2O => 6-Hydroxyhexanoate + H+ in the cytosol. epsilon-Caprolactone lactonohydrolase (EC 3.1.1.-, 3.1.1.17), encoded by pdi:BDI_2661.
- N-Cyclohexylformamide + H+ <=> Cyclohexyl isocyanide + H2O in the cytosol. N-cyclohexylformamide hydro-lyase (EC 4.2.1.103), encoded by lst:LSS_00045.

Kdo transfer to lipid IVA III (Chlamydia)
- CMP-KDO + kdo2-lipid iva <=> Kdo3-lipid IVA + CMP + H+ in the cytosol. Cmp-3-Deoxy-D-Manno-Oct-2-Ulosonate:(Kdo)2-Lipid Iva 3-Deoxy-D-Manno-Oct-2-Ulosonate Transferase [(2->8) Glycosidic Bond-Forming] (EC 2.4.99.14), encoded by hor:Hore_18890 or parc:CI960_17625.

beta-alanine biosynthesis II
- ATP + CoA + Propionate => PPi + AMP + H+ + Propionyl-CoA in the cytosol. Propionate--Coa Ligase (EC 6.2.1.1, 6.2.1.17), encoded by rch:RUM_09930 or pdi:BDI_2255.

Naphthalene degradation
- (2-Naphthyl)methanol + NAD <=> 2-Naphthaldehyde + NADH + H+ in the cytosol. Alcohol:Nad+ Oxidoreductase (EC 1.1.1.1), encoded by bfr:BF1290.
- 1-Naphthalenemethanol + NAD <=> 1-Naphthaldehyde + NADH + H+ in the cytosol. 1-Hydroxymethylnaphthalene:Nad+ Oxidoreductase (EC 1.1.1.1), encoded by bfr:BF1290.

Retinol metabolism
- Retinol + NAD <=> Retinal + NADH + H+ in the cytosol. Retinol Dehydrogenase (EC 1.1.1.1, 1.1.1.105), encoded by bfr:BF1290.

cyanate degradation
- H+ + H2CO3 <=> H2O + CO2 in the cytosol. Carbonic acid hydro-lyase (EC 4.2.1.1), encoded by parc:CI960_05445 or alg:AQULUS_11450.

Biosynthesis of unsaturated fatty acids
- 3-Oxostearoyl-CoA + NADPH + H+ <=> 3-Hydroxystearoyl-CoA + NADP in the cytosol. rxn07573 (EC 1.1.1.-), encoded by gwc:GWCH70_1081 or spoa:EQM13_17665 or ptb:DER53_13260 or pdi:BDI_1496 or bis:DXK01_010775 or pdi:BDI_0189.

Carbon fixation in photosynthetic organisms
- D-fructose-6-phosphate + Glyceraldehyde3-phosphate <=> D-Xylulose5-phosphate + D-Erythrose4-phosphate in the cytosol. Transketolase, Putative (EC 2.2.1.1), encoded by pdi:BDI_1668.
- D-Erythrose4-phosphate + Glycerone-phosphate <=> Sedoheptulose 1,7-bisphosphate in the cytosol. Sedoheptulose 1,7-Bisphosphate D-Glyceraldehyde-3-Phosphate-Lyase (EC 4.1.2.-, 4.1.2.13), encoded by parc:CI960_00625 or parc:CI960_11645 or pdi:BDI_1944.

N-Glycan biosynthesis
- Dolichyl phosphate + H+ + GDP-mannose <=> Dolichyl phosphate D-mannose + GDP in the cytosol. GDPmannose:dolichyl-phosphate O-beta-D-mannosyltransferase (EC 2.4.1.83), encoded by cma:Cmaq_0619 or gee:GM3708_1158 or mag:amb1082 or pdi:BDI_1302 or teu:TEU_03795 or srm:SRM_02188.
- UDP-glucose + H+ + Dolichyl phosphate <=> Dolichyl beta-D-glucosyl phosphate + UDP in the cytosol. Dolichyl-phosphate beta-glucosyltransferase (EC 2.4.1.117), encoded by fgi:OP10G_0829.

Biosynthesis of ansamycins
- Aminofructose 6-phosphate + ribose-5-phosphate <=> Iminoerythrose 4-phosphate + Sedoheptulose7-phosphate in the cytosol. 1-deoxy-1-imino-D-erythrose 4-phosphate synthase (EC 2.2.1.1), encoded by pdi:BDI_1668.

pyruvate fermentation to acetate and lactate I
- NAD + CoA + Pyruvate <=> NADH + CO2 + Acetyl-CoA in the cytosol. Pyruvate Dehydrogenase (EC 1.2.1.-, 1.2.1.M10, 1.2.4.1), encoded by pdi:BDI_0690 or pdi:BDI_3052.

superpathway of cytosolic glycolysis (plants), pyruvate dehydrogenase and TCA cycle
- NAD + CoA + 2-Oxoglutarate <=> NADH + CO2 + Succinyl-CoA in the cytosol. 2-Oxoglutarate dehydrogenase complex (EC 1.2.1.M9, 1.2.4.2, 1.8.1.4), encoded by pdi:BDI_0690 or pdi:BDI_3052 or parc:CI960_07390.

Lysine degradation
- L-Lysine <=> L-beta-Lysine in the cytosol. L-Lysine 2,3-aminomutase (EC 5.4.3.2), encoded by pdi:BDI_0607.

Polyketide sugar unit biosynthesis
- dTDP-3-oxo-4,6-dideoxy-D-glucose + L-Glutamate <=> dTDP-3-amino-3,4,6-trideoxy-D-glucose + 2-Oxoglutarate in the cytosol. Dtdp-3-Amino-3,4,6-Trideoxy-D-Glucose:2-Oxoglutarate Aminotransferase (EC 2.6.1.-), encoded by acti:UA75_17820.

molybdenum cofactor biosynthesis
- Molybdate + 5'-O-{[({[(5aR,8R,9aR)-2-amino-4-oxo-6-sulfanyl-7-sulfido-3,5,5a,8,9a,10-hexahydro-4H-pyrano[3,2-g]pteridin-8-yl]methoxy}phosphinato)oxy]phosphinato}adenosine + H+ <=> Mo-molybdopterin + H2O + AMP in the cytosol. Adenylyl-Molybdopterin:Molybdate Molybdate Transferase (Amp-Forming) (EC 2.10.1.1), encoded by lxl:KDY119_02433 or iva:Isova_2221 or aai:AARI_04680.

glycerol degradation V
- Glycerone + Phosphoenolpyruvate => Pyruvate + Glycerone-phosphate in the cytosol. Phosphoenolpyruvate:glycerone phosphotransferase (EC 2.7.1.121), encoded by parc:CI960_07095 or pdi:BDI_0630.

S-methyl-5'-thioadenosine degradation III
- 5-Methylthioadenosine + H2O + H+ <=> 5'-Deoxy-5'-methylthioinosine + NH3 in the cytosol. S-Methyl-5'-Thioadenosine Amidohydrolase (EC 3.5.4.31), encoded by parc:CI960_09135.

superpathway of (Kdo)2-lipid A biosynthesis
- D-Ribulose5-phosphate <=> D-Arabinose5-phosphate in the cytosol. D-Arabinose-5-Phosphate Aldose-Ketose-Isomerase (EC 5.3.1.13), encoded by pdi:BDI_2900.

nylon-6 oligomer degradation
- N-(6-Aminohexanoyl)-6-aminohexanoate + H2O <=> 2 Epsilcapramine in the cytosol. N-(6-Aminohexanoyl)-6-aminohexanoate amidohydrolase (EC 3.5.1.46), encoded by ag:BAA05087.

Biosynthesis of 12-, 14- and 16-membered macrolides
- dTDP-6-deoxy-D-allose + 5-O-beta-D-Mycaminosyltylonolide <=> Demethyllactenocin + dTDP in the cytosol. rxn04312 (EC 2.4.1.317), encoded by ag:CAA06512.

Biosynthesis of type II polyketide products
- Plicamycin => 4'-keto-mithramycin + 2 H+ in the cytosol. R09354, encoded by ag:CAK50787.

Biosynthesis of type II polyketide backbone
- 3,5,7,9,11,13,15-Heptaoxo-hexadecanoyl-[acp] <=> 7,9,12-Octaketide intermediate 1 in the cytosol. R09259, encoded by svi:Svir_33710.

Bisphenol degradation
- 4-Hydroxyphenylacetate + H2O <=> Quinol + Acetate in the cytosol. aryl-ester hydrolase (EC 3.1.1.-, 3.1.1.2), no gene assigned.

oleoresin monoterpene volatiles biosynthesis
- Geranyldiphosphate => (-)-beta-Phellandrene + PPi + H+ in the cytosol. (-)-Beta-Phellandrene Synthase (EC 4.2.3.52), no gene assigned.

capsaicin biosynthesis
- Isobutyryl-CoA + 3 H2O + H+ + 2 Malonyl-acyl-carrierprotein- <=> (E)-8-methyl-6-nonenoate + 4 O2 + CoA + 2 ACP in the cytosol. RXN-8926, no gene assigned.
- 9 NADPH + 8 H+ + Isobutyryl-CoA + 2 Malonyl-acyl-carrierprotein- <=> 5 H2O + 9 NADP + CoA + 2 ACP + (E)-8-methyl-6-nonenoate in the cytosol. rxn41088_c, no gene assigned.

L-lysine biosynthesis I
- Pyruvate + L-Aspartate4-semialdehyde => Dihydrodipicolinate + 2 H2O + H+ in the cytosol. L-Aspartate-4-Semialdehyde Hydro-Lyase (Adding Pyruvate And Cyclizing) (EC 4.2.1.52), no gene assigned.

rubber biosynthesis
- Isopentenyldiphosphate + Farnesyldiphosphate => trans,trans,cis-Geranylgeranyl diphosphate + PPi + H+ in the cytosol. Farnesyl Diphosphate:Isopentenyl Diphosphate Farnesyl Cistransferase (EC 2.5.1.-), no gene assigned.

poly(ribitol phosphate) wall teichoic acid biosynthesis I (B. subtilis)
- Undecaprenyl diphospho N-acetyl-glucosamine + UDP-N-acetyl-D-mannosamine <=> N-Acetyl-beta-D-mannosaminyl-1,4-N-acetyl-D- glucosaminyldiphosphoundecaprenol + UDP in the cytosol. Udp-N-Acetyl-D-Mannosamine:N-Acetyl-Beta-D-Glucosaminyldiphosphoundecaprenol Beta-1,4-N-Acetylmannosaminyltransferase (EC 2.4.1.187), no gene assigned.

iron reduction and absorption
- 2 Fe2+ [extracellular] <=> 2 Fe2+ [cytosol]. RXN-9458.ce, no gene assigned.

L-methionine biosynthesis IV (archaea)
- 2 Reduced-ferredoxins + 3 H+ + H2S + L-Aspartate4-semialdehyde <=> 2 Oxidized-ferredoxins + H2O + Homocysteine in the cytosol. rxn41427_c (EC 2.8.1.m), no gene assigned.

4-aminophenol degradation
- p-Aminophenol + H2O + H+ <=> NH3 + Quinol in the cytosol. benzene-1,4-diol synthase (EC 3.5.4.-), no gene assigned.

L-proline biosynthesis II (from arginine)
- H2O + 2 H+ + Citrulline <=> CO2 + NH3 + Ornithine in the cytosol. L-Citrulline N5-carbamoyldihydrolase (EC 3.5.1.20), no gene assigned.

archaetidylserine and archaetidylethanolamine biosynthesis
- (2S)-2,3-bis{[(3R,7R,11R)-3,7,11,15-tetramethylhexadecyl]oxy}propyl phosphate + 16 Oxidized-ferredoxins <=> 2,3-Bis-O-(geranylgeranyl)glycerol 1-phosphate + 16 H+ + 16 Reduced-ferredoxins in the cytosol. rxn45744_c, no gene assigned.
- 8 NAD(P)+ + (2S)-2,3-bis{[(3R,7R,11R)-3,7,11,15-tetramethylhexadecyl]oxy}propyl phosphate <=> 8 NADH-P-OR-NOP + 8 H+ + 2,3-Bis-O-(geranylgeranyl)glycerol 1-phosphate in the cytosol. rxn46348_c (EC 1.3.1.101), no gene assigned.

nitrate reduction I (denitrification)
- Nitrite [extracellular] + Nitrate [extracellular] <=> Nitrite [cytosol] + Nitrate [cytosol]. Trans-Rxn0-239.Cp, no gene assigned.

nitrogen fixation I (ferredoxin)
- 16 H2O + 16 ATP + N2 + 8 Reduced-ferredoxins <=> 16 ADP + 16 Phosphate + 2 NH3 + 6 H+ + H2 + 8 Oxidized-ferredoxins in the cytosol. NITROGENASE-RXN (EC 1.18.6.1), no gene assigned.